AGORA2 Acinetobacter johnsonii SH046: genome-scale metabolic model of Acinetobacter johnsonii SH046 (version 2.01)
AGORA2 reconstructs the metabolism of human-associated microbes: drafts from KBase/ModelSEED refined with the DEMETER pipeline (Heinken et al. 2023, PMID 36658342).

The model has 1541 reactions, 1349 metabolites and 769 genes. Metabolites by compartment: cytosol 1063, extracellular space 143, periplasm 143.

Subsystems (reactions, genes):
- Transport, periplasmatic: 303, 0
- Glycerophospholipid metabolism: 182, 26
- Exchange/demand reaction: 160, 107
- Fatty acid synthesis: 129, 22
- Nucleotide interconversion: 56, 36
- Valine, leucine, and isoleucine metabolism: 35, 38
- Folate metabolism: 31, 27
- Lipopolysaccharide biosynthesis: 30, 15
- Arginine and proline metabolism: 26, 23
- Glycolysis/gluconeogenesis: 25, 29
- Cell wall biosynthesis: 25, 21
- Citric acid cycle: 23, 25
- Methionine and cysteine metabolism: 20, 29
- Reactions with no subsystem: 20, 7
- Glycine, serine, alanine, and threonine metabolism: 19, 27
- Peptide metabolism: 18, 4
- Pyruvate metabolism: 17, 21
- NAD metabolism: 17, 18
- Biotin metabolism: 16, 10
- Phenylalanine metabolism: 16, 22
- Terpenoid backbone biosynthesis: 15, 9
- Ubiquinone and other terpenoid-quinone biosynthesis: 14, 12
- Vitamin B6 metabolism: 14, 14
- Vitamin B12 metabolism: 14, 10
- Thiamine metabolism: 14, 14
- Propanoate metabolism: 13, 18
- Tryptophan metabolism: 13, 23
- Vitamin B2 metabolism: 13, 15
- Histidine metabolism: 13, 12
- CoA synthesis: 12, 9
- Purine synthesis: 12, 12
- Pentose phosphate pathway: 12, 9
- Glutamate metabolism: 11, 13
- Glyoxylate and dicarboxylate metabolism: 11, 13
- Benzoate degradation: 10, 13
- Lysine metabolism: 10, 10
- Purine catabolism: 10, 7
- Fatty acid oxidation: 10, 11
- Pyrimidine synthesis: 10, 18
- Butanoate metabolism: 9, 13
- Drug metabolism: 9, 1
- Heme synthesis: 9, 8
- Tyrosine metabolism: 8, 16
- Alanine and aspartate metabolism: 8, 14
- Sulfur metabolism: 7, 10
- Pyrimidine catabolism: 7, 8
- Urea cycle: 6, 8
- Aminosugar metabolism: 6, 9
- Fructose and mannose metabolism: 6, 7
- Beta-alanine metabolism: 5, 4
- Pentose and glucuronate interconversions: 5, 7
- Cholesterol metabolism: 5, 4
- Unassigned: 5, 4
- Nucleotide salvage pathway: 4, 3
- Glutathione metabolism: 4, 7
- Nitrogen metabolism: 4, 2
- Galactose metabolism: 3, 6
- Tetrahydrobiopterin metabolism: 3, 2
- Inositol phosphate metabolism: 3, 1
- ROS detoxification: 3, 8
- Aminobenzoate degradation: 2, 4
- Methane metabolism: 2, 2
- Nucleotide sugar metabolism: 2, 1
- tRNA Charging: 2, 2
- Miscellaneous: 2, 6
- Others: 2, 2
- Bile acid synthesis: 2, 7
- Starch and sucrose metabolism: 2, 4
- Biosynthesis of siderophore group nonribosomal peptides: 1, 1
- CoA catabolism: 1, 1
- Oxidative phosphorylation: 1, 1
- Vitamin A metabolism: 1, 6
- Selenoamino acid metabolism: 1, 1
- Naphthalene degradation: 1, 2
- Steroid metabolism: 1, 1

Biomass reaction biomass267: 0.0030965 10-Formyltetrahydrofolate + 0.0030965 2-Demethylmenaquinone 8 + 0.0030965 5-Methyltetrahydrofolate + 0.0030965 acyl carrier protein + 0.025011 Peptidoglycan polymer (n subunits) + 0.0030965 Adenosylcobalamin + 0.42793 L-alanine + 0.0030965 S-Adenosyl-L-methionine + 0.2467 L-arginine + 0.20083 L-asparagine + 0.20083 L-aspartate + 40.1102 ATP + 0.0030965 calcium(2+) + 0.0030965 Chloride + 0.010648 cardiolipin (tetraoctadecanoyl, n-C18:0) + 0.010648 cardiolipin (14-methyl-hexadecanoyl, anteiso-C17) + 0.010648 cardiolipin (15-methyl-hexadecanoyl, iso-C17) + 0.0030965 Coenzyme A + 0.0030965 Co2+ + 0.025011 core oligosaccharide lipid A + 0.084104 CTP + 0.0030965 Cu2+ + 0.076146 L-cysteine + 0.019357 dATP + 0.012687 dCTP + 0.012687 dGTP + DNA replication + 0.02504 dTDP-L-rhamnose + 0.019357 dTTP + 0.0030965 Flavin adenine dinucleotide oxidized + 0.0030965 Fe2+ + 0.0030965 Fe3+ + 0.21909 L-glutamine + 0.21909 L-glutamate + 0.50987 Glycine + 0.0030965 Reduced glutathione + 0.13541 GTP + 35.5403 Water + 0.079264 L-histidine + 0.2418 L-isoleucine + 0.0030965 potassium + 0.02504 KDO(2)-lipid IV(A) with laurate + 0.37539 L-leucine + 0.28544 L-lysine + 0.1278 L-methionine + 0.0030965 magnesium + 0.0030965 Mn2+ + 0.0030965 Menaquinone 8 + 0.0030965 Nicotinamide adenine dinucleotide + 0.0030965 Nicotinamide adenine dinucleotide phosphate + 0.010648 phosphatidylethanolamine (dioctadecanoyl, n-C18:0) + 0.010648 Phosphatidylethanolamine (14-methyl-hexadecanoyl, anteiso-C17) + 0.010648 Phosphatidylethanolamine (15-methyl-hexadecanoyl, iso-C17) + 0.010648 Phosphatidylglycerol (dioctadecanoyl, n-C18:0) + 0.010648 Phosphatidylglycerol (14-methyl-hexadecanoyl, anteiso-C17) + 0.010648 Phosphatidylglycerol (15-methyl-hexadecanoyl, iso-C17) + 0.15452 L-phenylalanine + 0.0030965 Protoheme + 0.18435 L-proline + Protein biosynthesis + 0.0030965 Putrescine + 0.0030965 Pyridoxal 5-phosphate + 0.0030965 Ubiquinone-8 + 0.0030965 Riboflavin + RNA transcription + 0.17946 L-serine + 0.0030965 Siroheme + 0.0030965 sulfate + 0.0030965 Spermidine + 0.0030965 5,6,7,8-Tetrahydrofolate + 0.0030965 Thiamine diphosphate + 0.21107 L-threonine + 0.047202 L-tryptophan + 0.12068 L-tyrosine + 0.025011 Undecaprenyl diphosphate + 0.090832 UTP + 0.35223 L-valine + 0.0030965 Zinc => 0.025011 Peptidoglycan polymer (n-1 subunits) + 40 ADP + 0.0030965 apoprotein + Produced biomass + 0.0030965 Cobinamide + 0.0030965 5,6-Dimethylbenzimidazole + 40 proton + 39.9969 hydrogenphosphate + 0.48461 Diphosphate